# Folate transport and metabolism - Streptococcus agalactiae 138spar
KEGG pathway sagc04981
Organism: Streptococcus agalactiae 138spar (Prokaryotes > Bacteria > Bacilli > Streptococcus)
Derived from the reference map by orthology, which does not show that the pathway is active here.
Class: Organismal Systems > Digestive system

[Genes]
  DN94_00920: 5-formyltetrahydrofolate cyclo-ligase [K01934; EC 6.3.3.2]
  DN94_05800: dihydrofolate reductase [K00287; EC 1.5.1.3]
  DN94_03090: hydoxy methyltransferase [K00600; EC 2.1.2.1]
  glyA (DN94_04915): serine hydroxymethyltransferase [K00600; EC 2.1.2.1]
  DN94_05805: thymidylate synthase [K00560; EC 2.1.1.45]
  mmuM (DN94_05760): homocysteine methyltransferase [K00547; EC 2.1.1.10]
